One subsystem of Path2Models BMID000000142149, a genome-scale metabolic model of Helicobacter pylori Aklavik117: 29 reactions and 15 genes.
The model assigns no subsystems; reactions are grouped by the KEGG pathway of their KEGG reaction, so a group may be only a fragment of its pathway. Arrows are two-way because the pipeline did not curate directions.

1. L-Glutamate:ammonia ligase (ADP-forming), EC 6.3.1.2
   H(+) + L-glutamine zwitterion + ADP + phosphate <=> NH4(+) + ATP + L-glutamate  (intracellular)
   Genes: HPAKL117_02555

2. L-Glutamate:NADP+ oxidoreductase (deaminating), EC 1.4.1.13, 1.4.1.2, 1.4.1.3, 1.4.1.4
   H2O + NADP(+) + L-glutamate <=> H(+) + NH4(+) + 2-oxoglutarate + NADPH  (intracellular)
   Genes: HPAKL117_05020 or HPAKL117_03185

3. L-erythro-4-hydroxyglutamate:2-oxoglutarate aminotransferase, EC 2.6.1.1, 2.6.1.23
   2-oxoglutarate + 4-hydroxy-L-glutamate(1-) <=> L-glutamate + D-4-hydroxy-2-oxoglutarate  (intracellular)
   Genes: HPAKL117_03185

4. D-4-Hydroxy-2-oxoglutarate glyoxylate-lyase, EC 4.1.1.3, 4.1.2.14, 4.1.3.16
   pyruvate + glyoxylate <=> D-4-hydroxy-2-oxoglutarate  (intracellular)
   Genes: HPAKL117_05145

5. D-Aspartate:2-oxoglutarate aminotransferase, EC 2.6.1.21
   4-hydroxy-L-glutamate(1-) + oxaloacetate <=> D-4-hydroxy-2-oxoglutarate + D-aspartate(1-)  (intracellular)
   Genes: HPAKL117_03185

6. (S)-1-pyrroline-5-carboxylate:NAD+ oxidoreductase, EC 1.5.1.-, 1.5.1.12
   2 H2O + (S)-1-pyrroline-5-carboxylate + NAD(+) <=> H(+) + NADH(2-) + L-glutamate  (intracellular)
   Genes: HPAKL117_00255

7. (S)-1-pyrroline-5-carboxylate:NADP+ oxidoreductase, EC 1.5.1.12
   2 H2O + (S)-1-pyrroline-5-carboxylate + NADP(+) <=> H(+) + NADPH + L-glutamate  (intracellular)
   Genes: HPAKL117_00255

8. L-Glutamate 5-semialdehyde:NAD+ oxidoreductase, EC 1.5.1.12
   H2O + L-glutamic 5-semialdehyde zwitterion + NAD(+) <=> 2 H(+) + NADH(2-) + L-glutamate  (intracellular)
   Genes: HPAKL117_00255

9. L-glutamate:NAD+ oxidoreductase (deaminating), EC 1.4.1.2, 1.4.1.3, 1.4.1.4
   H2O + NAD(+) + L-glutamate <=> H(+) + NADH(2-) + NH4(+) + 2-oxoglutarate  (intracellular)
   Genes: HPAKL117_05020 or HPAKL117_03185

10. L-Proline:NAD+ 5-oxidoreductase, EC 1.5.1.2, 1.5.99.8
   H(+) + H(+) + NADH(2-) + (S)-1-pyrroline-5-carboxylate <=> L-proline + NAD(+)  (intracellular)
   Genes: HPAKL117_05450 or HPAKL117_00255

11. trans-4-Hydroxy-L-proline:NAD+ 5-oxidoreductase, EC 1.5.1.12, 1.5.1.2
   H(+) + H(+) + NADH(2-) + 1-pyrroline-3-hydroxy-5-carboxylate <=> NAD(+) + trans-4-hydroxy-L-proline zwitterion  (intracellular)
   Genes: HPAKL117_05450

12. trans-4-Hydroxy-L-proline:NADP+ 5-oxidoreductase, EC 1.5.1.12, 1.5.1.2
   H(+) + H(+) + NADPH + 1-pyrroline-3-hydroxy-5-carboxylate <=> NADP(+) + trans-4-hydroxy-L-proline zwitterion  (intracellular)
   Genes: HPAKL117_05450

13. trans-4-Hydroxy-L-proline:(acceptor) oxidoreductase, EC 1.5.-.-, 1.5.1.12, 1.5.99.8
   H(+) + FADH2 + 1-pyrroline-3-hydroxy-5-carboxylate <=> trans-4-hydroxy-L-proline zwitterion + FAD  (intracellular)
   Genes: HPAKL117_05450

14. L-Proline:NADP+ 5-oxidoreductase, EC 1.5.1.2
   2 H(+) + (S)-1-pyrroline-5-carboxylate + NADPH <=> L-proline + NADP(+)  (intracellular)
   Genes: HPAKL117_05450 or HPAKL117_00255

15. L-1-Pyrroline-3-hydroxy-5-carboxylate:NADP+ oxidoreductase, EC 1.5.1.12
   2 H2O + NADP(+) + 1-pyrroline-3-hydroxy-5-carboxylate <=> H(+) + 4-hydroxy-L-glutamate(1-) + NADPH  (intracellular)
   Genes: HPAKL117_00255

16. L-1-Pyrroline-3-hydroxy-5-carboxylate:NAD+ oxidoreductase, EC 1.5.1.-, 1.5.1.12
   2 H2O + NAD(+) + 1-pyrroline-3-hydroxy-5-carboxylate <=> H(+) + NADH(2-) + 4-hydroxy-L-glutamate(1-)  (intracellular)
   Genes: HPAKL117_00255

17. L-erythro-4-Hydroxyglutamate:NAD+ oxidoreductase, EC 1.5.1.12, 1.5.99.8
   H2O + L-4-hydroxyglutamate semialdehyde + NAD(+) <=> 2 H(+) + NADH(2-) + 4-hydroxy-L-glutamate(1-)  (intracellular)
   Genes: HPAKL117_00255

18. L-proline:(acceptor) oxidoreductase, EC 1.5.99.8
   H(+) + AH2 + (S)-1-pyrroline-5-carboxylate <=> L-proline + an oxidized electron acceptor  (intracellular)
   Genes: HPAKL117_00255 or HPAKL117_05450

19. Urea amidohydrolase, EC 3.5.1.5
   2 H(+) + urea + H2O <=> CO(2) + 2 NH4(+)  (intracellular)
   Genes: HPAKL117_00350 or HPAKL117_00355

20. L-arginine carboxy-lyase (agmatine-forming), EC 4.1.1.19
   H(+) + L-argininium(1+) <=> CO(2) + agmatinium(2+)  (intracellular)
   Genes: HPAKL117_04825

21. N-Carbamoylputrescine amidohydrolase, EC 3.5.1.53
   2 H(+) + N-carbamoylputrescinium(1+) + H2O <=> putrescine + CO(2) + NH4(+)  (intracellular)
   Genes: HPAKL117_03600

22. carboxyspermidine carboxy-lyase (spermidine-forming), EC 4.1.1.-, 4.1.1.96
   H(+) + carboxyspermidine <=> spermidine(3+) + CO(2)  (intracellular)
   Genes: HPAKL117_00090

23. carboxynorspermidine carboxy-lyase (norspermidine-forming), EC 4.1.1.-, 4.1.1.96
   H(+) + carboxynorspermidine <=> CO(2) + bis(3-azaniumylpropyl)azanium  (intracellular)
   Genes: HPAKL117_00090

24. S-adenosylmethioninamine:putrescine 3-aminopropyltransferase, EC 2.5.1.16
   H(+) + spermidine(3+) + 5'-S-methyl-5'-thioadenosine <=> putrescine + S-adenosylmethioninaminium  (intracellular)
   Genes: HPAKL117_03990

25. S-adenosylmethioninamine:spermidine 3-aminopropyltransferase, EC 2.5.1.16, 2.5.1.22
   H(+) + 5'-S-methyl-5'-thioadenosine + spermine(4+) <=> spermidine(3+) + S-adenosylmethioninaminium  (intracellular)
   Genes: HPAKL117_03990

26. 4-Guanidinobutanamide amidohydrolase, EC 3.5.1.4
   H2O + 4-guanidiniumylbutanamide(1+) <=> 4-guanidinobutanoic acid zwitterion + NH4(+)  (intracellular)
   Genes: HPAKL117_01465

27. L-Glutamine amidohydrolase, EC 1.4.1.13, 1.4.7.1, 3.5.1.2, 3.5.1.38, 4.3.3.6, 6.3.5.4, 6.3.5.5
   H2O + L-glutamine zwitterion <=> NH4(+) + L-glutamate  (intracellular)
   Genes: HPAKL117_02555

28. L-Arginine amidinohydrolase, EC 3.5.3.1
   H2O + L-argininium(1+) <=> L-ornithinium(1+) + urea  (intracellular)
   Genes: HPAKL117_07400

29. N-Methylimidazolidine-2,4-dione amidohydrolase (ATP-hydrolysing), EC 3.5.2.14
   2 H(+) + N-carbamoylsarcosinate + ADP + phosphate <=> N-methylhydantoin + 2 H2O + ATP  (intracellular)
   Genes: HPAKL117_03290

Genes: HPAKL117_00350, HPAKL117_00355, HPAKL117_05020, HPAKL117_03185, HPAKL117_02555, HPAKL117_00255, HPAKL117_03990, HPAKL117_07400, HPAKL117_05450, HPAKL117_05145, HPAKL117_03290, HPAKL117_01465, HPAKL117_04825, HPAKL117_03600, HPAKL117_00090

Subsystem: Arginine and proline metabolism